Lactobacillus salivarius strain NCIMB8817 (Tjmoutinho/Lactobacillus): genome-scale metabolic model of Ligilactobacillus salivarius
File 1624.73.xml in the GitHub repository Tjmoutinho/Lactobacillus.

The model has 1015 reactions, 1089 metabolites and 493 genes. Metabolites by compartment: cytosol 1005, extracellular 84.
The model file names no subsystems; reactions are grouped by the subsystem or pathway that their identifiers have in BiGG, VMH, KEGG or MetaCyc, so a group may be only a fragment of its pathway.

Subsystems (reactions, genes):
- Reactions with no subsystem: 275, 201
- Transport: 91, 64
- Exchange and demand reactions: 85, 0
- Purine metabolism: 43, 34
- Pyrimidine metabolism: 39, 34
- Glycolysis / Gluconeogenesis: 23, 29
- Fatty acid biosynthesis: 18, 5
- Glycine, serine and threonine metabolism: 17, 20
- Amino sugar and nucleotide sugar metabolism: 17, 21
- Porphyrin and chlorophyll metabolism: 16, 2
- Pentose phosphate pathway: 14, 16
- Pentose and glucuronate interconversions: 13, 18
- Arginine and proline metabolism: 13, 9
- Galactose metabolism: 13, 16
- Alanine, aspartate and glutamate metabolism: 12, 14
- Cysteine and methionine metabolism: 12, 12
- Ubiquinone and other terpenoid-quinone biosynthesis: 12, 6
- Pantothenate and CoA biosynthesis: 11, 6
- Glycerophospholipid metabolism: 10, 9
- One carbon pool by folate: 10, 6
- Fructose and mannose metabolism: 9, 13
- Propanoate metabolism: 8, 10
- Primary bile acid biosynthesis: 8, 4
- Pyruvate metabolism: 8, 12
- Terpenoid backbone biosynthesis: 8, 8
- Nicotinate and nicotinamide metabolism: 8, 7
- Peptidoglycan biosynthesis: 7, 4
- Streptomycin biosynthesis: 7, 9
- Fatty acid elongation: 7, 1
- Lysine biosynthesis: 7, 4
- Vitamin B6 metabolism: 7, 5
- Folate biosynthesis: 7, 3
- Naphthalene degradation: 7, 4
- Starch and sucrose metabolism: 6, 7
- Anthocyanin biosynthesis: 6, 1
- Valine, leucine and isoleucine degradation: 6, 2
- Glyoxylate and dicarboxylate metabolism: 6, 5
- Thiamine metabolism: 6, 5
- Geraniol degradation: 5, 3
- Glutathione metabolism: 4, 4
- Phenylalanine metabolism: 4, 4
- Atrazine degradation: 4, 3
- Steroid biosynthesis: 4, 1
- Retinol metabolism: 4, 4
- Histidine metabolism: 4, 4
- Methane metabolism: 3, 5
- alpha-Linolenic acid metabolism: 3, 1
- Glycerolipid metabolism: 3, 5
- Taurine and hypotaurine metabolism: 3, 4
- Fatty Acid Degradation: 3, 4
- Carbon fixation in photosynthetic organisms: 3, 4
- D-Alanine metabolism: 3, 3
- Phenylalanine, tyrosine and tryptophan biosynthesis: 3, 3
- Drug metabolism - cytochrome P450: 3, 3
- Tryptophan metabolism: 3, 2
- D-Glutamine and D-glutamate metabolism: 3, 3
- Sphingolipid metabolism: 2, 1
- Benzoate degradation: 2, 2
- Limonene and pinene degradation: 2, 1
- glycerol-3-phosphate to cytochrome bo oxidase electron transfer: 2, 1
- beta-Alanine metabolism: 2, 2
- Ascorbate and aldarate metabolism: 2, 2
- Inositol phosphate metabolism: 2, 1
- Riboflavin metabolism: 2, 1
- Aminobenzoate degradation: 2, 2
- Ether lipid metabolism: 2, 1
- superpathway of chorismate metabolism: 2, 1
- Polycyclic aromatic hydrocarbon degradation: 2, 1
- Lysine degradation: 2, 1
- Chloroalkane and chloroalkene degradation: 2, 3
- Carotenoid biosynthesis: 2, 4
- Glycosphingolipid biosynthesis - ganglio series: 2, 2
- Drug metabolism - other enzymes: 2, 2
- Tyrosine metabolism: 2, 5
- S-adenosyl-L-methionine cycle I: 1, 1
- (aminomethyl)phosphonate degradation: 1, 1
- Phosphonate and phosphinate metabolism: 1, 1
- 2-deoxy-D-glucose 6-phosphate degradation: 1, 1
- pyruvate fermentation to opines: 1, 1
- L-proline biosynthesis II (from arginine): 1, 2
- poly(ribitol phosphate) wall teichoic acid biosynthesis I (B. subtilis): 1, 1
- fructan biosynthesis: 1, 1
- glycerol degradation I: 1, 3
- citrate lyase activation: 1, 1
- Butirosin and neomycin biosynthesis: 1, 1
- Clavulanic acid biosynthesis: 1, 2
- acetyl-CoA fermentation to butanoate II: 1, 1
- Synthesis and degradation of ketone bodies: 1, 1
- Lipoic acid metabolism: 1, 1
- succinoglycan biosynthesis: 1, 1
- Flavone and flavonol biosynthesis: 1, 1
- Butanoate metabolism: 1, 1
- rubber biosynthesis: 1, 1
- Nitrogen metabolism: 1, 1
- sophoraflavanone G biosynthesis: 1, 1
- galactitol degradation: 1, 2
- glycerol degradation V: 1, 3
- heterolactic fermentation: 1, 1
- ATP biosynthesis: 1, 5
- Citrate cycle (TCA cycle): 1, 1
- Lipopolysaccharide biosynthesis: 1, 1
- superpathway of methylglyoxal degradation: 1, 2
- aerobic respiration I (cytochrome c): 1, 3
- lactose degradation II: 1, 1
- Toluene degradation: 1, 1
- Cyanoamino acid metabolism: 1, 1
- Metabolism of xenobiotics by cytochrome P450: 1, 3
- L-methionine salvage from L-homocysteine: 1, 1
- L-lysine biosynthesis V: 1, 1
- Styrene degradation: 1, 1
- C5-Branched dibasic acid metabolism: 1, 1
- sedoheptulose bisphosphate bypass: 1, 3
- pentose phosphate pathway (oxidative branch) I: 1, 1
- 2'-deoxymugineic acid phytosiderophore biosynthesis: 1, 1
- superpathway of pentose and pentitol degradation: 1, 1
- L-leucine degradation I: 1, 0
- enterobacterial common antigen biosynthesis: 1, 0
- L-isoleucine degradation I: 1, 0
- superpathway of ergosterol biosynthesis I: 1, 0

Biomass reaction GramPositiveBiomass auto biomass: 41.2914 ATP + 0.00793966 NAD + 0.00793966 NADP + 0.00793966 CoA + 0.00793966 FAD + 0.00793966 Pyridoxal phosphate + 0.00793966 S-Adenosyl-L-methionine + 0.261005 L-Glutamate + 0.00793966 Heme + 0.00793966 Mn2+ + 0.409331 Glycine + 0.00793966 Zn2+ + 0.267561 L-Alanine + 0.0424026 GTP + 0.323695 L-Lysine + 0.148326 L-Aspartate + 0.00793966 GSH + 0.00793966 Sulfate + 0.193398 L-Arginine + 0.0261242 CTP + 0.261005 L-Glutamine + 0.216753 L-Serine + 0.00793966 TPP + 0.00793966 Cu2+ + 0.113498 L-Methionine + 0.0282247 UTP + 0.00793966 Ca2+ + 0.0544956 L-Tryptophan + 0.176189 L-Phenylalanine + 41.257 H+ + 0.11104 L-Tyrosine + 0.056954 L-Cysteine + 0.00793966 Tetrahydrofolate + 0.00793966 Cl- + 0.34746 L-Leucine + 0.0181025 dATP + 0.00793966 Putrescine + 0.0819482 L-Histidine + 0.161028 L-Proline + 0.148326 L-Asparagine + 0.00793966 Co2+ + 0.307716 L-Valine + 0.186842 L-Threonine + 0.00793966 Calomide + 0.00793966 10-Formyltetrahydrofolate + 0.00793966 K+ + 0.00793966 Riboflavin + 0.00877573 dGTP + 0.00793966 Mg + 0.00793966 Spermidine + 0.270429 L-Isoleucine + 0.00793966 5-Methyltetrahydrofolate + 0.00877573 dCTP + 0.0181025 TTP + 0.00793966 Siroheme + 0.00180606 Bactoprenyl diphosphate + 0.00793966 Fe2+ + 0.00793966 fe3 + 0.00180606 tcam + 0.00793966 ACP + 0.00793966 2-Demethylmenaquinone 8 + 0.00793966 Menaquinone 8 + 0.00858713 phosphatidylethanolamine dioctadecanoyl + 0.00858713 Phosphatidylglycerol dioctadecanoyl + 0.00793966 Ubiquinone-8 + 0.00180606 Peptidoglycan polymer (n subunits) + 0.00180606 glycerol teichoic acid (n=45), linked, unsubstituted + 0.00180606 glycerol teichoic acid (n=45), linked, D-ala substituted + 0.00180606 glycerol teichoic acid (n=45), linked, glucose substituted + 0.00858713 Diisoheptadecanoylphosphatidylethanolamine + 0.00858713 Dianteisoheptadecanoylphosphatidylethanolamine + 0.00858713 Diisoheptadecanoylphosphatidylglycerol + 0.00858713 Dianteisoheptadecanoylphosphatidylglycerol + 0.00180606 Stearoyllipoteichoic acid (n=24), linked, unsubstituted + 0.00180606 Isoheptadecanoyllipoteichoic acid (n=24), linked, unsubstituted + 0.00180606 Anteisoheptadecanoyllipoteichoic acid (n=24), linked, unsubstituted + 0.00180606 Stearoyllipoteichoic acid (n=24), linked, glucose substituted + 0.00180606 Isoheptadecanoyllipoteichoic acid (n=24), linked, glucose substituted + 0.00180606 Anteisoheptadecanoyllipoteichoic acid (n=24), linked, glucose substituted + 0.00180606 Stearoyllipoteichoic acid (n=24), linked, N-acetyl-D-glucosamine + 0.00180606 Isoheptadecanoyllipoteichoic acid (n=24), linked, N-acetyl-D-glucosamine + 0.00180606 Anteisoheptadecanoyllipoteichoic acid (n=24), linked, N-acetyl-D-glucosamine + 0.00180606 Stearoyllipoteichoic acid (n=24), linked, D-alanine substituted + 0.00180606 Isoheptadecanoyllipoteichoic acid (n=24), linked, D-alanine substituted + 0.00180606 Anteisoheptadecanoyllipoteichoic acid (n=24), linked, D-alanine substituted + 0.00858713 Stearoylcardiolipin (B. subtilis) + 0.00858713 Isoheptadecanoylcardiolipin (B. subtilis) + 0.00858713 Anteisoheptadecanoylcardiolipin (B. subtilis) + Protein biosynthesis + DNA replication + RNA transcription => 45.354 H2O + 41.257 ADP + 41.2491 Phosphate + 0.184903 PPi + 0.00793966 Dimethylbenzimidazole + 0.00793966 Cobinamide + Biomass + 0.00793966 apo-ACP + 0.00722423 Peptidoglycan polymer (n-1 subunits)